One subsystem of 1260918.5 (emmamglass/ProbioticsAndWomensHealth), a genome-scale metabolic model of Mycobacterium fragae: 5 reactions and 9 genes.
The model file names no subsystems; reactions are grouped by the subsystem or pathway that their identifiers have in BiGG, VMH, KEGG or MetaCyc, so a group may be only a fragment of its pathway.
The model names genes by KEGG entries, such as mnv:MNVI_09910. These are probably homologs, not this organism's own genes.

- (+)-trans-Carveol + NAD <-> Carvol + NADH + H+ in the cytosol. (+)-trans-carveol: NAD+ oxidoreductase (EC 1.1.1.275), encoded by mnv:MNVI_09910 or hea:HL652_05835 or mva:Mvan_4222 or mfj:MFLOJ_57020 or fal:FRAAL2525 or mmi:MMAR_4754 or mxe:MYXE_35460.
- (+)-Linalool + NADH + O2 + H+ -> (E)-3,7-Dimethylocta-1,6-diene-3,8-diol + H2O + NAD in the cytosol. (+)-linalool,NADH:oxygen oxidoreductase (8-hydroxylating) (EC 1.14.13.151), encoded by sur:STAUR_6105 or pla:Plav_0029.
- NADH + O2 + H+ + (E)-3,7-Dimethylocta-1,6-diene-3,8-diol -> (2E)-6-hydroxy-2,6-dimethylocta-2,7-dienal + 2 H2O + NAD in the cytosol. 8-hydroxylinalool,NADH:oxygen 8-oxidoreductase (EC 1.14.13.-, 1.14.13.151), encoded by sur:STAUR_6105 or pla:Plav_0029.
- (-)-3,7-dimethyl-1,6-octadien-3-ol + NADH + O2 + H+ -> H2O + NAD + (E)-3,7-Dimethylocta-1,6-diene-3,8-diol in the cytosol. (-)-linalool,NADH:oxygen oxidoreductase (8-hydroxylating) (EC 1.14.13.151), encoded by sur:STAUR_6105 or pla:Plav_0029.
- H2O + Geranyldiphosphate <-> Fenchyl alcohol + PPi + H+ in the cytosol. Geranyl-Diphosphate Diphosphate-Lyase [Cyclizing, (-)-Endo-Fenchol-Forming] (EC 4.2.3.10), no gene assigned.

Genes: mnv:MNVI_09910, hea:HL652_05835, mva:Mvan_4222, mfj:MFLOJ_57020, fal:FRAAL2525, mmi:MMAR_4754, mxe:MYXE_35460, sur:STAUR_6105, pla:Plav_0029

Subsystem: Monoterpenoid biosynthesis